Tryptophan metabolism in Companilactobacillus nodensis DSM 19682 = JCM 14932 = NBRC 107160
Subsystem of Lactobacillus nodensis DSM 19682 = JCM 14932 = NBRC 107160 (Tjmoutinho/Lactobacillus), a genome-scale metabolic model of Companilactobacillus nodensis DSM 19682 = JCM 14932 = NBRC 107160. It holds 3 reactions and 2 genes.
The model file names no subsystems; reactions are grouped by the subsystem or pathway that their identifiers have in BiGG, VMH, KEGG or MetaCyc, so a group may be only a fragment of its pathway.

reaction | equation | compartment | EC | gene rule | PMID
rxn03366 | H2O + NADP + 5-(2'-Formylethyl)-4,6-dihydroxypicolinate <-> NADPH + 2 H+ + 5-(2'-Carboxyethyl)-4,6-dihydroxypicolinate | cytosol | 1.2.1.- | 1423775_._5_._peg_._2609 | -
rxn03365 | H2O + NAD + 5-(2'-Formylethyl)-4,6-dihydroxypicolinate <-> NADH + 2 H+ + 5-(2'-Carboxyethyl)-4,6-dihydroxypicolinate | cytosol | 1.2.1.- | 1423775_._5_._peg_._2609 | -
2-oxoadipate dehydrogenase complex | NAD + CoA + H+ + 2-Oxoadipate <-> NADH + CO2 + Glutaryl-CoA | cytosol | 1.2.4.2, 1.8.1.4, 2.3.1.61 | 1423775_._5_._peg_._444 | -